Cardiolipin Biosynthesis CL(i-14:0/a-17:0/i-14:0/a-25:0)[rac] (SMP0421959)

Organism: Mus musculus
Category: Metabolite Pathway / Metabolic

Description:
Cardiolipin (CL) is an important component of the inner mitochondrial membrane where it constitutes about 20% of the total lipid composition. It is essential for the optimal function of numerous enzymes that are involved in mitochondrial energy metabolism (Wikipedia). Cardiolipin biosynthesis occurs mainly in the mitochondria, but there also exists an alternative synthesis route for CDP-diacylglycerol that takes place in the endoplasmic reticulum. This second route may supplement this pathway. All membrane-localized enzymes are coloured dark green in the image. First, dihydroxyacetone phosphate (or glycerone phosphate) from glycolysis is used by the cytosolic enzyme glycerol-3-phosphate dehydrogenase [NAD(+)] to synthesize sn-glycerol 3-phosphate. Second, the mitochondrial outer membrane enzyme glycerol-3-phosphate acyltransferase esterifies an acyl-group to the sn-1 position of sn-glycerol 3-phosphate to form 1-acyl-sn-glycerol 3-phosphate (lysophosphatidic acid or LPA). Third, the enzyme 1-acyl-sn-glycerol-3-phosphate acyltransferase converts LPA into phosphatidic acid (PA or 1,2-diacyl-sn-glycerol 3-phosphate) by esterifying an acyl-group to the sn-2 position of the glycerol backbone. PA is then transferred to the inner mitochondrial membrane to continue cardiolipin synthesis. Fourth, magnesium-dependent phosphatidate cytidylyltransferase catalyzes the conversion of PA into CDP-diacylglycerol. Fifth, CDP-diacylglycerol--glycerol-3-phosphate 3-phosphatidyltransferase synthesizes phosphatidylglycerophosphate (PGP). Sixth, phosphatidylglycerophosphatase and protein-tyrosine phosphatase dephosphorylates PGP to form phosphatidylglycerol (PG). Last, cardiolipin synthase catalyzes the synthesis of cardiolipin by transferring a phosphatidyl group from a second CDP-diacylglycerol to PG. It requires a divalent metal cation cofactor.

References:
PMID 3027100, PMID 3755721, PMID 3015943, PMID 1721057, PMID 16682971, PMID 16141072